Pathway: Ribosome - Listeria monocytogenes CFSAN006122
KEGG pathway lmv03010
Organism: Listeria monocytogenes CFSAN006122 (Prokaryotes > Bacteria > Bacilli > Listeria)
Projected from a reference pathway through KEGG orthologs, so not all of it need apply to this organism.
Class: Genetic Information Processing > Translation

Genes
- Y193_00010: 16S ribosomal RNA [K01977]
- Y193_00070: 16S ribosomal RNA [K01977]
- Y193_02720: 16S ribosomal RNA [K01977]
- Y193_03890: 16S ribosomal RNA [K01977]
- Y193_06685: 16S ribosomal RNA [K01977]
- Y193_07155: 16S ribosomal RNA [K01977]
- Y193_00005: 23S ribosomal RNA [K01980]
- Y193_00065: 23S ribosomal RNA [K01980]
- Y193_02735: 23S ribosomal RNA [K01980]
- Y193_03905: 23S ribosomal RNA [K01980]
- Y193_06690: 23S ribosomal RNA [K01980]
- Y193_07160: 23S ribosomal RNA [K01980]
- rrf (Y193_00060): 5S ribosomal RNA [K01985]
- rrf (Y193_02740): 5S ribosomal RNA [K01985]
- rrf (Y193_03910): 5S ribosomal RNA [K01985]
- rrf (Y193_06695): 5S ribosomal RNA [K01985]
- rrf (Y193_07165): 5S ribosomal RNA [K01985]
- rrf (Y193_14675): 5S ribosomal RNA [K01985]
- rpsA (Y193_05865): 30S ribosomal protein S1 [K02945]
- rpsB (Y193_07410): 30S ribosomal protein S2 [K02967]
- rpsC (Y193_02475): 30S ribosomal protein S3 [K02982]
- rpsD (Y193_07720): 30S ribosomal protein S4 [K02986]
- rpsE (Y193_02530): 30S ribosomal protein S5 [K02988]
- Y193_01025: 30S ribosomal protein S6 [K02990]
- rpsG (Y193_02335): 30S ribosomal protein S7 [K02992]
- rpsH (Y193_02515): 30S ribosomal protein S8 [K02994]
- rpsI (Y193_02625): 30S ribosomal protein S9 [K02996]
- rpsJ (Y193_02440): 30S ribosomal protein S10 [K02946]
- rpsK (Y193_02570): 30S ribosomal protein S11 [K02948]
- rpsL (Y193_02330): 30S ribosomal protein S12 [K02950]
- rpsM (Y193_02565): 30S ribosomal protein S13 [K02952]
- Y193_02510: type Z 30S ribosomal protein S14 [K02954]
- rpsN (Y193_06150): 30S ribosomal protein S14 [K02954]
- rpsO (Y193_09060): 30S ribosomal protein S15 [K02956]
- rpsP (Y193_06580): 30S ribosomal protein S16 [K02959]
- rpsQ (Y193_02490): 30S ribosomal protein S17 [K02961]
- rpsR (Y193_01015): 30S ribosomal protein S18 [K02963]
- rpsS (Y193_02465): 30S ribosomal protein S19 [K02965]
- Y193_08305: 30S ribosomal protein S20 [K02968]
- Y193_08360: 30S ribosomal protein S21 [K02970]
- rplA (Y193_14575): 50S ribosomal protein L1 [K02863]
- rplB (Y193_02460): 50S ribosomal protein L2 [K02886]
- rplC (Y193_02445): 50S ribosomal protein L3 [K02906]
- rplD (Y193_02450): 50S ribosomal protein L4 [K02926]
- rplE (Y193_02505): 50S ribosomal protein L5 [K02931]
- rplF (Y193_02520): 50S ribosomal protein L6 [K02933]
- rplI (Y193_00980): 50S ribosomal protein L9 [K02939]
- Y193_14570: 50S ribosomal protein L10 [K02864]
- rplK (Y193_14580): 50S ribosomal protein L11 [K02867]
- rplL (Y193_14565): 50S ribosomal protein L7/L12 [K02935]
- rplM (Y193_02620): 50S ribosomal protein L13 [K02871]
- rplN (Y193_02495): 50S ribosomal protein L14 [K02874]
- rplO (Y193_02540): 50S ribosomal protein L15 [K02876]
- rplP (Y193_02480): 50S ribosomal protein L16 [K02878]
- rplQ (Y193_02580): 50S ribosomal protein L17 [K02879]
- rplR (Y193_02525): 50S ribosomal protein L18 [K02881]
- rplS (Y193_06630): 50S ribosomal protein L19 [K02884]
- rplT (Y193_06650): 50S ribosomal protein L20 [K02887]
- rplU (Y193_07995): 50S ribosomal protein L21 [K02888]
- rplV (Y193_02470): 50S ribosomal protein L22 [K02890]
- rplW (Y193_02455): 50S ribosomal protein L23 [K02892]
- rplX (Y193_02500): 50S ribosomal protein L24 [K02895]
- Y193_00160: 50S ribosomal protein L25/general stress protein Ctc [K02897]
- rpmA (Y193_08005): 50S ribosomal protein L27 [K02899]
- Y193_06485: 50S ribosomal protein L28 [K02902]
- rpmC (Y193_02485): 50S ribosomal protein L29 [K02904]
- rpmD (Y193_02535): 50S ribosomal protein L30 [K02907]
- Y193_02965: type B 50S ribosomal protein L31 [K02909]
- rpmF (Y193_05295): 50S ribosomal protein L32 [K02911]
- rpmF (Y193_13295): 50S ribosomal protein L32 [K02911]
- rpmG (Y193_09035): 50S ribosomal protein L33 [K02913]
- rpmG (Y193_14695): 50S ribosomal protein L33 [K02913]
- rpmH (Y193_01305): 50S ribosomal protein L34 [K02914]
- rpmI (Y193_06645): 50S ribosomal protein L35 [K02916]
- rpmJ (Y193_02560): 50S ribosomal protein L36 [K02919]
